One subsystem of EMBL GEMs Slackia piriformis YIT 12062, a genome-scale metabolic model of Slackia piriformis YIT 12062: 62 reactions and 44 genes.
The model file names no subsystems; reactions are grouped by the subsystem or pathway that their identifiers have in BiGG, VMH, KEGG or MetaCyc, so a group may be only a fragment of its pathway.

1. 2 Phosphoglycolate transport inout via proton symport
   H+ [extracellular space] + 2-Phosphoglycolate [extracellular space] <-> 2-Phosphoglycolate [cytosol] + H+ [cytosol]

2. 4-hydroxy-L-threonine transport
   4-Hydroxy-L-threonine [extracellular space] <-> 4-Hydroxy-L-threonine [periplasm]

3. 6 Phospho D gluconate transport inout via proton symport
   H+ [extracellular space] + 6-Phospho-D-gluconate [extracellular space] <-> 6-Phospho-D-gluconate [cytosol] + H+ [cytosol]

4. 4 aminobenzoate extracellular to cytosol
   4-Aminobenzoate [extracellular space] <-> 4-Aminobenzoate [cytosol]

5. Adenosine transport in via proton symport
   Adenosine [extracellular space] + H+ [extracellular space] -> Adenosine [cytosol] + H+ [cytosol]

6. L-arabinose transport via proton symport
   L-Arabinose [extracellular space] + H+ [extracellular space] <-> L-Arabinose [cytosol] + H+ [cytosol]
   Genes: HMPREF9451_RS05195 [WP_009139252_1]

7. Calcium efflux  via ABC system, EC 3.6.3, 3.6.3.8
   ATP [cytosol] + Calcium [cytosol] + H2O [cytosol] -> ADP [cytosol] + H+ [cytosol] + Phosphate [cytosol] + Calcium [extracellular space]
   Genes: HMPREF9451_RS05775 [WP_009139362_1]

8. Cadmium transport out via ABC system, EC 3.6.3.46
   ATP [cytosol] + Cadmium [cytosol] + H2O [cytosol] -> ADP [cytosol] + H+ [cytosol] + Phosphate [cytosol] + Cadmium [extracellular space]
   Genes: HMPREF9451_RS02770 [WP_009138779_1]

9. Chloride transport via proton antiport (2:1) (periplasm)
   H+ [cytosol] + 2 Chloride [extracellular space] <-> 2 Chloride [cytosol] + H+ [extracellular space]

10. Cobalt transport via ABC system
   ATP [cytosol] + H2O [cytosol] + Co2+ [extracellular space] -> ADP [cytosol] + Co2+ [cytosol] + H+ [cytosol] + Phosphate [cytosol]
   Genes: HMPREF9451_RS06235 [WP_009139454_1] and HMPREF9451_RS06240 [WP_009139455_1]

11. Crotonobetaine transport in via ABC system
   ATP [cytosol] + H2O [cytosol] + Crotonobetaine [extracellular space] -> ADP [cytosol] + Crotonobetaine [cytosol] + H+ [cytosol] + Phosphate [cytosol]

12. Copper export via ATPase, EC 3.6.3.4
   ATP [cytosol] + Cu2+ [cytosol] + H2O [cytosol] -> ADP [cytosol] + H+ [cytosol] + Phosphate [cytosol] + Cu2+ [extracellular space]
   Genes: HMPREF9451_RS08820 [WP_009139946_1]

13. Cys Gly transport in via symport
   Cys-Gly [extracellular space] + H+ [extracellular space] -> Cys-Gly [cytosol] + H+ [cytosol]

14. D-alanine transport via proton symport
   D-Alanine [extracellular space] + H+ [extracellular space] <-> D-Alanine [cytosol] + H+ [cytosol]
   Genes: HMPREF9451_RS01425 [WP_009138518_1] or WP_040626720.1

15. Dodecanoate transport via proton symport
   Dodecanoate (n-C12:0) [periplasm] + H+ [periplasm] -> Dodecanoate (n-C12:0) [cytosol] + H+ [cytosol]

16. Iron (II) transport via ABC system
   ATP [cytosol] + H2O [cytosol] + Fe2+ [extracellular space] -> ADP [cytosol] + Fe2+ [cytosol] + H+ [cytosol] + Phosphate [cytosol]
   Genes: feoB [WP_009139722_1] or (feoB [WP_009139722_1] and HMPREF9451_RS06720 [WP_040626658_1])

17. Iron (III) transport via ABC system, EC 3.6.3.30
   ATP [cytosol] + H2O [cytosol] + Fe3+ [extracellular space] -> ADP [cytosol] + Fe3+ [cytosol] + H+ [cytosol] + Phosphate [cytosol]
   Genes: HMPREF9451_RS06165 [WP_009139440_1] and HMPREF9451_RS06170 [WP_009139441_1] and WP_083851860.1

18. Iron  III  dicitrate transport via ABC system
   ATP [cytosol] + H2O [cytosol] + 2 Citrate [extracellular space] + Fe3+ [extracellular space] -> ADP [cytosol] + 2 Citrate [cytosol] + Fe3+ [cytosol] + H+ [cytosol] + Phosphate [cytosol]

19. Formate transport in via proton symport
   Formate [extracellular space] + H+ [extracellular space] -> Formate [cytosol] + H+ [cytosol]
   Genes: WP_009139458.1

20. D-fructose transport via PEP:Pyr PTS
   Phosphoenolpyruvate [cytosol] + D-Fructose [extracellular space] -> D-Fructose 1-phosphate [cytosol] + Pyruvate [cytosol]

21. Fumarate reversible transport via symport
   Fumarate [extracellular space] + H+ [extracellular space] <-> Fumarate [cytosol] + H+ [cytosol]

22. D galactose transport in via proton symport
   D-Galactose [extracellular space] + H+ [extracellular space] -> D-Galactose [cytosol] + H+ [cytosol]
   Genes: HMPREF9451_RS05195 [WP_009139252_1] or WP_083851833.1

23. L-glutamine transport via ABC system, EC 3.6.3.21
   ATP [cytosol] + H2O [cytosol] + L-Glutamine [extracellular space] -> ADP [cytosol] + L-Glutamine [cytosol] + H+ [cytosol] + Phosphate [cytosol]
   Genes: HMPREF9451_RS00805 [WP_009138397_1] and HMPREF9451_RS00815 [WP_009138399_1] and WP_040625899.1

24. L-glutamate transport via ABC system, EC 3.6.3.21
   ATP [cytosol] + H2O [cytosol] + L-Glutamate [extracellular space] -> ADP [cytosol] + L-Glutamate [cytosol] + H+ [cytosol] + Phosphate [cytosol]
   Genes: HMPREF9451_RS00190 [WP_009138278_1] and WP_040625899.1

25. L glutamate transport via proton symport  reversible
   L-Glutamate [extracellular space] + H+ [extracellular space] <-> L-Glutamate [cytosol] + H+ [cytosol]
   Genes: HMPREF9451_RS02830 [WP_009138791_1] or HMPREF9451_RS03020 [WP_009138830_1]

26. Glucan transport via ATP transporter
   ATP [cytosol] + H2O [cytosol] + Beta-1,3/1,4-glucan (Barley, n=6, Glc beta1->3,4 Glc) [extracellular space] -> ADP [cytosol] + H+ [cytosol] + Phosphate [cytosol] + Beta-1,3/1,4-glucan (Barley, n=6, Glc beta1->3,4 Glc) [cytosol]

27. Glucan transport via ATP transporter
   ATP [cytosol] + H2O [cytosol] + Beta-1,3/1,4-glucan (Barley, n=4, Glc beta1->3,4 Glc) [extracellular space] -> ADP [cytosol] + H+ [cytosol] + Phosphate [cytosol] + Beta-1,3/1,4-glucan (Barley, n=4, Glc beta1->3,4 Glc) [cytosol]

28. Na+/glutamate symport
   L-Glutamate [extracellular space] + Sodium [extracellular space] -> L-Glutamate [cytosol] + Sodium [cytosol]
   Genes: HMPREF9451_RS03020 [WP_009138830_1]

29. Glycine betaine transport via proton symport, reversible
   Glycine betaine [extracellular space] + H+ [extracellular space] <-> Glycine betaine [cytosol] + H+ [cytosol]

30. Glycerol-3-phosphate : phosphate antiporter
   Phosphate [cytosol] + Glycerol 3-phosphate [extracellular space] -> Glycerol 3-phosphate [cytosol] + Phosphate [extracellular space]

31. Hexadecanoate transport via proton symport
   H+ [periplasm] + Hexadecanoate (n-C16:0) [periplasm] -> H+ [cytosol] + Hexadecanoate (n-C16:0) [cytosol]

32. Indoleacetaldehyde transport  extracellular
   Indole 3 acetaldehyde [cytosol] <-> Indole 3 acetaldehyde [extracellular space]

33. L-isoleucine transport via ABC system
   ATP [cytosol] + H2O [cytosol] + L-Isoleucine [extracellular space] -> ADP [cytosol] + H+ [cytosol] + L-Isoleucine [cytosol] + Phosphate [cytosol]

34. L isoleucine reversible transport via proton symport
   H+ [extracellular space] + L-Isoleucine [extracellular space] <-> H+ [cytosol] + L-Isoleucine [cytosol]
   Genes: WP_051000948.1

35. Inositol transport in via proton symport
   H+ [extracellular space] + Myo-Inositol [extracellular space] <-> H+ [cytosol] + Myo-Inositol [cytosol]
   Genes: HMPREF9451_RS05195 [WP_009139252_1]

36. Potassium transport via uniport (facilitated diffusion)
   Potassium [extracellular space] -> Potassium [cytosol]
   Genes: HMPREF9451_RS00090 [WP_009138258_1] and HMPREF9451_RS08410 [WP_009139867_1]

37. L-leucine transport via ABC system
   ATP [cytosol] + H2O [cytosol] + L-Leucine [extracellular space] -> ADP [cytosol] + H+ [cytosol] + L-Leucine [cytosol] + Phosphate [cytosol]

38. L leucine reversible transport via proton symport
   H+ [extracellular space] + L-Leucine [extracellular space] <-> H+ [cytosol] + L-Leucine [cytosol]
   Genes: WP_051000948.1

39. Laminoribiose transport via ABC-transporter
   ATP [cytosol] + H2O [cytosol] + Laminaribiose [extracellular space] -> ADP [cytosol] + H+ [cytosol] + Phosphate [cytosol] + Laminaribiose [cytosol]

40. Malate HNa lactate antiporter
   L-Lactate [cytosol] + Sodium [cytosol] + 2 H+ [extracellular space] + L-Malate [extracellular space] -> 2 H+ [cytosol] + L-Malate [cytosol] + L-Lactate [extracellular space] + Sodium [extracellular space]
   Genes: HMPREF9451_RS07075 [WP_009139620_1]

41. MAN1P transport inout via proton symport
   H+ [extracellular space] + D-Mannose 1-phosphate [extracellular space] <-> H+ [cytosol] + D-Mannose 1-phosphate [cytosol]

42. L-methionine transport via ABC system
   ATP [cytosol] + H2O [cytosol] + L-Methionine [extracellular space] -> ADP [cytosol] + H+ [cytosol] + L-Methionine [cytosol] + Phosphate [cytosol]
   Genes: HMPREF9451_RS10220 [WP_009139057_1] and HMPREF9451_RS04180 [WP_009139058_1] and WP_083851839.1

43. Magnesium transport via ABC system, EC 3.6.3.2
   ATP [cytosol] + H2O [cytosol] + Magnesium [extracellular space] -> ADP [cytosol] + H+ [cytosol] + Magnesium [cytosol] + Phosphate [cytosol]
   Genes: HMPREF9451_RS01430 [WP_009138519_1]

44. Magnesium transport in/out via permease (no H+)
   Magnesium [extracellular space] -> Magnesium [cytosol]
   Genes: HMPREF9451_RS08020 [WP_009139799_1]

45. Manganese transport in via proton symport
   H+ [extracellular space] + Mn2+ [extracellular space] -> H+ [cytosol] + Mn2+ [cytosol]
   Genes: HMPREF9451_RS08015 [WP_009139798_1]

46. Molybdate transport via ABC system, EC 3.6.3.29
   ATP [cytosol] + H2O [cytosol] + Molybdate [extracellular space] -> ADP [cytosol] + H+ [cytosol] + Molybdate [cytosol] + Phosphate [cytosol]
   Genes: HMPREF9451_RS06155 [WP_009139438_1] or (HMPREF9451_RS07160 [WP_009139636_1] and modB [WP_009139637_1] and WP_009139638.1)

47. Nitrate transport in via nitrite antiport
   Nitrite [cytosol] + Nitrate [extracellular space] -> Nitrate [cytosol] + Nitrite [extracellular space]

48. O-antigen unit (O5) translocase
   H+ [periplasm] + Undecaprenyl diphosphate galactose-rhamnose-mannose-abequose-acetyl [cytosol] -> H+ [cytosol] + Undecaprenyl diphosphate galactose-rhamnose-mannose-abequose-acetyl [periplasm]

49. O-antigen unit (O5) translocase
   Undecaprenyl diphosphate galactose-rhamnose-mannose-abequose-acetyl [periplasm] -> Undecaprenyl diphosphate galactose-rhamnose-mannose-abequose-acetyl [extracellular space]

50. Octadecanoate transport via proton symport
   H+ [periplasm] + Octadecanoate (n-C18:0) [periplasm] -> H+ [cytosol] + Octadecanoate (n-C18:0) [cytosol]

51. PACt2r
   H+ [extracellular space] + Phenylacetic acid [extracellular space] <-> H+ [cytosol] + Phenylacetic acid [cytosol]

52. Phosphate transport via ABC system, EC 3.6.3.27
   ATP [cytosol] + H2O [cytosol] + Phosphate [extracellular space] -> ADP [cytosol] + H+ [cytosol] + 2 Phosphate [cytosol]
   Genes: pstB [WP_009139683_1] or (pstB [WP_009139683_1] and pstA [WP_009139684_1] and pstC [WP_009139685_1] and HMPREF9451_RS07420 [WP_009139686_1])

53. Phosphate transport in/out via three Na+ symporter
   3 Sodium [extracellular space] + Phosphate [extracellular space] -> 3 Sodium [cytosol] + Phosphate [cytosol]
   Genes: HMPREF9451_RS08605 [WP_009139906_1]

54. Riboflavin transport in via proton symport
   H+ [extracellular space] + Riboflavin [extracellular space] -> H+ [cytosol] + Riboflavin [cytosol]
   Genes: HMPREF9451_RS06230 [WP_009139453_1]

55. Sulfate transport in via proton symport
   H+ [extracellular space] + Sulfate [extracellular space] -> H+ [cytosol] + Sulfate [cytosol]
   Genes: HMPREF9451_RS01625 [WP_009138557_1]

56. Sulfur diffusion
   Sulfur [extracellular space] <-> Sulfur [cytosol]
   Genes: none (spontaneous)

57. Thymine transport inout via proton symport
   H+ [extracellular space] + Thymine [extracellular space] <-> H+ [cytosol] + Thymine [cytosol]

58. Tetradecanoate transport via proton symport
   H+ [periplasm] + Tetradecanoate (n-C14:0) [periplasm] -> H+ [cytosol] + Tetradecanoate (n-C14:0) [cytosol]

59. Uracil transport in via proton symport
   H+ [extracellular space] + Uracil [extracellular space] -> H+ [cytosol] + Uracil [cytosol]
   Genes: WP_051001012.1

60. Urate permease
   H+ [extracellular space] + Urate [extracellular space] <-> H+ [cytosol] + Urate [cytosol]

61. L valine reversible transport via proton symport
   H+ [extracellular space] + L-Valine [extracellular space] <-> H+ [cytosol] + L-Valine [cytosol]
   Genes: WP_051000948.1

62. Xanthine transport in via proton symport
   H+ [extracellular space] + Xanthine [extracellular space] -> H+ [cytosol] + Xanthine [cytosol]
   Genes: HMPREF9451_RS07380 [WP_009139678_1]

Subsystem: Transport